Inositol phosphate metabolism in an organism or community that the file does not name
Subsystem of nanno_CCMP537_ori (svooss/iSO1949_N_oceanica-GEM), a genome-scale metabolic model of an organism or community that the file does not name. It holds 18 reactions and 8 genes.

- ATP + 1D-myo-Inositol 1,4,5-trisphosphate => ADP + H+ + 1D-myo-Inositol 1,4,5,6-tetrakisphosphate in the cytoplasm. ATP:1D-myo-inositol-1,4,5-trisphosphate 6-phosphotransferase, encoded by NSV4U003711.m.20359.
- ATP + H+ + 1D-myo-Inositol 1,4,5,6-tetrakisphosphate => ADP + 1D-myo-Inositol 1,3,4,5,6-pentakisphosphate in the cytoplasm. ATP:1D-myo-Inositol 1,4,5,6-tetrakisphosphate phosphotransferase, encoded by NSV4U003711.m.20359.
- ATP + 1D-myo-Inositol 1,4,5-trisphosphate => ADP + H+ + 1D-myo-Inositol 1,4,5,6-tetrakisphosphate in the nucleus. ATP:1D-myo-inositol-1,4,5-trisphosphate 6-phosphotransferase, nucleus, encoded by NSV4U003711.m.20359.
- ATP + H+ + 1D-myo-Inositol 1,4,5,6-tetrakisphosphate => ADP + 1D-myo-Inositol 1,3,4,5,6-pentakisphosphate in the nucleus. ATP:1D-myo-Inositol 1,4,5,6-tetrakisphosphate phosphotransferase, nucleus, encoded by NSV4U003711.m.20359.
- ATP + H+ + 1D-myo-Inositol 1,3,4,6-tetrakisphosphate => ADP + 1D-myo-Inositol 1,3,4,5,6-pentakisphosphate in the cytoplasm. inositol-tetrakisphosphate 5-kinase, encoded by NSV4U003711.m.20359.
- H2O + 1D-myo-Inositol 1,3,4,5-tetrakisphosphate => 1D-myo-Inositol 1,3,4-trisphosphate + Phosphate in the cytoplasm. D-myo-Inositol 1,3,4,5-tetrakisphosphate 5-phosphohydrolase, encoded by evm.model.NODE_17884_length_137494_cov_25.776928.3.
- H2O + 1D-myo-Inositol 1,3,4-trisphosphate => 1D-myo-Inositol 3,4-bisphosphate + Phosphate in the cytoplasm. D-myo-Inositol 1,3,4-trisphosphate 1-phosphohydrolase, encoded by NSV4U009545.m.28326.
- H2O + 1D-myo-Inositol 1,3,4,5-tetrakisphosphate => 1D-myo-Inositol 1,3,4-trisphosphate + Phosphate in the nucleus. D-myo-Inositol 1,3,4,5-tetrakisphosphate 5-phosphohydrolase, nucleus, encoded by evm.model.NODE_17884_length_137494_cov_25.776928.3.
- H2O + 1D-myo-Inositol 1-phosphate => myo-Inositol + Phosphate in the cytoplasm. 1D-myo-Inositol 1-phosphate phosphohydrolase (EC 3.1.3.25), encoded by NSV4U007246.m.25392.
- myo-Inositol + O2 => D-Glucuronate + H+ + H2O in the cytoplasm. myo-Inositol:oxygen oxidoreductase, encoded by evm.model.NODE_929_length_10025_cov_36.224537.1.
- alpha-D-glucose 6 phosphate => 1D-myo-Inositol 3-phosphate in the cytoplasm. myo-inositol-3-phosphate synthase (g6p-A), encoded by evm.model.NODE_2730_length_33101_cov_31.939217.8.
- H2O + 1D-myo-Inositol 3-phosphate => myo-Inositol + Phosphate in the cytoplasm. 1D-myo-Inositol 3-phosphate phosphohydrolase (EC 3.1.3.25), encoded by NSV4U007246.m.25392.
- beta-D-glucose 6-phosphate => 1D-myo-Inositol 3-phosphate in the cytoplasm. myo-inositol-3-phosphate synthase (g6p-B) (EC 5.5.1.4), encoded by evm.model.NODE_2730_length_33101_cov_31.939217.8.
- H2O + 1D-myo-Inositol 1,4,5-trisphosphate => 1D-myo-Inositol 1,4-bisphosphate + Phosphate in the cytoplasm. D-myo-Inositol-1,4,5-trisphosphate 5-phosphohydrolase, encoded by evm.model.NODE_17884_length_137494_cov_25.776928.3.
- H2O + 1D-myo-Inositol 1,4-bisphosphate => 1D-myo-Inositol 4-phosphate + Phosphate in the cytoplasm. D-myo-Inositol-1,4-bisphosphate 1-phosphohydrolase, encoded by NSV4U009545.m.28326.
- H2O + 1D-myo-Inositol 4-phosphate => myo-Inositol + Phosphate in the cytoplasm. 1D-myo-Inositol 4-phosphate phosphohydrolase (EC 3.1.3.25), encoded by NSV4U007246.m.25392.
- H2O + 1D-myo-Inositol 1,4,5-trisphosphate => 1D-myo-Inositol 1,4-bisphosphate + Phosphate in the nucleus. D-myo-Inositol-1,4,5-trisphosphate 5-phosphohydrolase, nucleus, encoded by evm.model.NODE_17884_length_137494_cov_25.776928.3.
- Coenzyme A + Malonate semialdehyde + Nicotinamide adenine dinucleotide => Acetyl-CoA + CO2 + Nicotinamide adenine dinucleotide - reduced in the mitochondrion. methylmalonate-semialdehyde dehydrogenase (acylating), encoded by evm.model.NODE_7521_length_97004_cov_27.179478.30 or NSV4U004025.m.20877.

Genes: NSV4U003711.m.20359, evm.model.NODE_17884_length_137494_cov_25.776928.3, NSV4U009545.m.28326, NSV4U007246.m.25392, evm.model.NODE_2730_length_33101_cov_31.939217.8, evm.model.NODE_929_length_10025_cov_36.224537.1, evm.model.NODE_7521_length_97004_cov_27.179478.30, NSV4U004025.m.20877